Glycolysis / Gluconeogenesis in an organism or community that the file does not name
Subsystem of 4E07 (sirno/niche_expansion_data), a genome-scale metabolic model of an organism or community that the file does not name. It holds 19 reactions and 24 genes.
The model file names no subsystems; reactions are grouped by the subsystem or pathway that their identifiers have in BiGG, VMH, KEGG or MetaCyc, so a group may be only a fragment of its pathway.

- D-Glycerate 2-phosphate ⇌ H2O + Phosphoenolpyruvate in the cytosol. Enolase (EC 4.2.1.11), encoded by SEED_fig_1060_8_peg_4616.
- ADP + H+ + Phosphoenolpyruvate → ATP + Pyruvate in the cytosol. Pyruvate kinase (EC 2.7.1.40), encoded by SEED_fig_1060_8_peg_3047 or SEED_fig_1060_8_peg_4545.
- CoA + NAD+ + Pyruvate → Acetyl-CoA + CO2 + NADH in the cytosol. Pyruvate dehydrogenase (EC 2.3.1.12), encoded by SEED_fig_1060_8_peg_4244 or SEED_fig_1060_8_peg_4254 or (SEED_fig_1060_8_peg_1579 and SEED_fig_1060_8_peg_4293) or (SEED_fig_1060_8_peg_163 and SEED_fig_1060_8_peg_4244) or (SEED_fig_1060_8_peg_4254 and SEED_fig_1060_8_peg_4506).
- D-Fructose 1,6-bisphosphate ⇌ Dihydroxyacetone phosphate + Glyceraldehyde 3-phosphate in the cytosol. Fructose-bisphosphate aldolase (EC 4.1.2.13), encoded by SEED_fig_1060_8_peg_4456.
- Dihydroxyacetone phosphate ⇌ Glyceraldehyde 3-phosphate in the cytosol. Triose-phosphate isomerase (EC 5.3.1.1), encoded by SEED_fig_1060_8_peg_4519 or SEED_fig_1060_8_peg_4685.
- D-Fructose 6-phosphate ⇌ Dihydroxyacetone + Glyceraldehyde 3-phosphate in the cytosol. Fructose 6-phosphate aldolase (EC 4.1.2), no gene assigned.
- Glyceraldehyde 3-phosphate + NAD+ + Phosphate ⇌ 3-Phospho-D-glyceroyl phosphate + H+ + NADH in the cytosol. Glyceraldehyde-3-phosphate dehydrogenase (EC 1.2.1.59), encoded by SEED_fig_1060_8_peg_2971 or SEED_fig_1060_8_peg_4492.
- 3-Phospho-D-glyceroyl phosphate + H+ + NADPH → Glyceraldehyde 3-phosphate + NADP+ + Phosphate in the cytosol. Glyceraldehyde-3-phosphate dehydrogenase (NAD(P)+) (phosphorylating) (EC 1.2.1.59), encoded by SEED_fig_1060_8_peg_4492.
- 3-Phospho-D-glycerate + ATP ⇌ 3-Phospho-D-glyceroyl phosphate + ADP in the cytosol. Phosphoglycerate kinase (EC 2.7.2.3), encoded by SEED_fig_1060_8_peg_4519.
- D-Fructose 1,6-bisphosphate + H2O → D-Fructose 6-phosphate + Phosphate in the cytosol. Fructose-bisphosphatase (EC 3.1.3.11), encoded by SEED_fig_1060_8_peg_3364 or SEED_fig_1060_8_peg_3396.
- Beta D glucose 6 phosphate ⇌ D-Fructose 6-phosphate in the cytosol. Glucose 6 phosphate isomerase (EC 5.3.1.9), no gene assigned.
- D-Glucose 6-phosphate ⇌ D-Fructose 6-phosphate in the cytosol. Glucose-6-phosphate isomerase (EC 5.3.1.9), encoded by SEED_fig_1060_8_peg_2193.
- NAD+ + Dihydrolipolprotein → H+ + NADH + Lipoylprotein in the cytosol. Glycine-cleavage complex (EC 1.8.1.4), encoded by SEED_fig_1060_8_peg_4293.
- ATP + D-Glucose → ADP + D-Glucose 6-phosphate + H+ in the cytosol. Hexokinase (D-glucose:ATP) (EC 2.7.1.2), encoded by SEED_fig_1060_8_peg_2966.
- GTP + Oxaloacetate → CO2 + GDP + Phosphoenolpyruvate in the cytosol. PEPCK re (EC 4.1.1.32), encoded by SEED_fig_1060_8_peg_3179.
- D-Glycerate 2-phosphate ⇌ 3-Phospho-D-glycerate in the cytosol. Phosphoglycerate mutase (EC 5.4.2.12), encoded by SEED_fig_1060_8_peg_345 or SEED_fig_1060_8_peg_3923 or SEED_fig_1060_8_peg_607.
- Glycogen + Phosphate → D-Glucose 1-phosphate in the cytosol. Glycogen phosphorylase, no gene assigned.
- ATP + D-Glucose 1-phosphate + H+ → ADPglucose + Diphosphate in the cytosol. Glucose-1-phosphate adenylyltransferase (EC 2.7.7.27), encoded by SEED_fig_1060_8_peg_2650.
- ADPglucose → ADP + Glycogen + H+ in the cytosol. Glycogen synthase (ADPGlc) (EC 2.4.1.21), encoded by SEED_fig_1060_8_peg_984.